Pathway: Metabolic pathways - Serratia proteamaculans (part 1 of 10)
KEGG pathway spe01100
Organism: Serratia proteamaculans (Prokaryotes > Bacteria > Enterobacteria > Serratia)
The steps and any description are KEGG's general ones. This genome's genes are matched to them by orthology.
Class: Pathway map

## Fatty acid biosynthesis, elongation (module M00083, complete in this genome)
(1) Acetyl-[acyl-carrier protein] + Malonyl-[acyl-carrier protein] <=> Acetoacetyl-[acp]. Acetyl-[acyl-carrier protein] + Malonyl-[acyl-carrier protein] <=> Acetoacetyl-[acp] + CO2 + Acyl-carrier protein (R04355, EC 2.3.1.179, 2.3.1.41). Catalysed by 3-oxoacyl-[acyl-carrier-protein] synthase I: Spro_0900, Spro_3368; 3-oxoacyl-[acyl-carrier-protein] synthase II: Spro_0903, Spro_1749, Spro_1908.
(2) Acetoacetyl-[acp] <=> (3R)-3-Hydroxybutanoyl-[acyl-carrier protein]. (3R)-3-Hydroxybutanoyl-[acyl-carrier protein] + NADP+ <=> Acetoacetyl-[acp] + NADPH + H+ (R04533, EC 1.1.1.100). Catalysed by 3-oxoacyl-[acyl-carrier protein] reductase: Spro_0121, Spro_0127, Spro_0623, Spro_0902, Spro_1906, Spro_3727, Spro_3866, Spro_4437.
(3) (3R)-3-Hydroxybutanoyl-[acyl-carrier protein] <=> But-2-enoyl-[acyl-carrier protein]. (3R)-3-Hydroxybutanoyl-[acyl-carrier protein] <=> But-2-enoyl-[acyl-carrier protein] + H2O (R04428, EC 4.2.1.59). Catalysed by 3-hydroxyacyl-[acyl-carrier protein] dehydratase / trans-2-decenoyl-[acyl-carrier protein] isomerase: Spro_1751; 3-hydroxyacyl-[acyl-carrier-protein] dehydratase: Spro_2385, Spro_3779.
(4) But-2-enoyl-[acyl-carrier protein] <=> Butyryl-[acp]. Butyryl-[acp] + NAD+ <=> But-2-enoyl-[acyl-carrier protein] + NADH + H+ (R04429, EC 1.3.1.9). Catalysed by enoyl-[acyl-carrier protein] reductase / trans-2-enoyl-CoA reductase (NAD+): Spro_1949.
(5) Butyryl-[acp] + Malonyl-[acyl-carrier protein] <=> 3-Oxohexanoyl-[acp]. Butyryl-[acp] + Malonyl-[acyl-carrier protein] <=> 3-Oxohexanoyl-[acp] + CO2 + Acyl-carrier protein (R04952, EC 2.3.1.179, 2.3.1.41). Catalysed by 3-oxoacyl-[acyl-carrier-protein] synthase I: Spro_0900, Spro_3368; 3-oxoacyl-[acyl-carrier-protein] synthase II: Spro_0903, Spro_1749, Spro_1908.
(6) 3-Oxohexanoyl-[acp] <=> (3R)-3-Hydroxyhexanoyl-[acyl-carrier protein]. (3R)-3-Hydroxyhexanoyl-[acyl-carrier protein] + NADP+ <=> 3-Oxohexanoyl-[acp] + NADPH + H+ (R04953, EC 1.1.1.100). Catalysed by 3-oxoacyl-[acyl-carrier protein] reductase: Spro_0121, Spro_0127, Spro_0623, Spro_0902, Spro_1906, Spro_3727, Spro_3866, Spro_4437.
(7) (3R)-3-Hydroxyhexanoyl-[acyl-carrier protein] <=> trans-Hex-2-enoyl-[acp]. (3R)-3-Hydroxyhexanoyl-[acyl-carrier protein] <=> trans-Hex-2-enoyl-[acp] + H2O (R04954, EC 4.2.1.59). Catalysed by 3-hydroxyacyl-[acyl-carrier protein] dehydratase / trans-2-decenoyl-[acyl-carrier protein] isomerase: Spro_1751; 3-hydroxyacyl-[acyl-carrier-protein] dehydratase: Spro_2385, Spro_3779.
(8) trans-Hex-2-enoyl-[acp] <=> Hexanoyl-[acp]. Hexanoyl-[acp] + NAD+ <=> trans-Hex-2-enoyl-[acp] + NADH + H+ (R04955, EC 1.3.1.9). Catalysed by enoyl-[acyl-carrier protein] reductase / trans-2-enoyl-CoA reductase (NAD+): Spro_1949.
(9) Hexanoyl-[acp] + Malonyl-[acyl-carrier protein] <=> 3-Oxooctanoyl-[acp]. Hexanoyl-[acp] + Malonyl-[acyl-carrier protein] <=> 3-Oxooctanoyl-[acp] + CO2 + Acyl-carrier protein (R04957, EC 2.3.1.179, 2.3.1.41). Catalysed by 3-oxoacyl-[acyl-carrier-protein] synthase I: Spro_0900, Spro_3368; 3-oxoacyl-[acyl-carrier-protein] synthase II: Spro_0903, Spro_1749, Spro_1908.
(10) 3-Oxooctanoyl-[acp] <=> (3R)-3-Hydroxyoctanoyl-[acyl-carrier protein]. (3R)-3-Hydroxyoctanoyl-[acyl-carrier protein] + NADP+ <=> 3-Oxooctanoyl-[acp] + NADPH + H+ (R04536, EC 1.1.1.100). Catalysed by 3-oxoacyl-[acyl-carrier protein] reductase: Spro_0121, Spro_0127, Spro_0623, Spro_0902, Spro_1906, Spro_3727, Spro_3866, Spro_4437.
(11) (3R)-3-Hydroxyoctanoyl-[acyl-carrier protein] <=> trans-Oct-2-enoyl-[acp]. (3R)-3-Hydroxyoctanoyl-[acyl-carrier protein] <=> trans-Oct-2-enoyl-[acp] + H2O (R04537, EC 4.2.1.59). Catalysed by 3-hydroxyacyl-[acyl-carrier protein] dehydratase / trans-2-decenoyl-[acyl-carrier protein] isomerase: Spro_1751; 3-hydroxyacyl-[acyl-carrier-protein] dehydratase: Spro_2385, Spro_3779.
(12) trans-Oct-2-enoyl-[acp] <=> Octanoyl-[acp]. Octanoyl-[acp] + NAD+ <=> trans-Oct-2-enoyl-[acp] + NADH + H+ (R04958, EC 1.3.1.9). Catalysed by enoyl-[acyl-carrier protein] reductase / trans-2-enoyl-CoA reductase (NAD+): Spro_1949.
(13) Octanoyl-[acp] + Malonyl-[acyl-carrier protein] <=> 3-Oxodecanoyl-[acp]. Octanoyl-[acp] + Malonyl-[acyl-carrier protein] <=> 3-Oxodecanoyl-[acp] + CO2 + Acyl-carrier protein (R04960, EC 2.3.1.179, 2.3.1.41). Catalysed by 3-oxoacyl-[acyl-carrier-protein] synthase I: Spro_0900, Spro_3368; 3-oxoacyl-[acyl-carrier-protein] synthase II: Spro_0903, Spro_1749, Spro_1908.
(14) 3-Oxodecanoyl-[acp] <=> (3R)-3-Hydroxydecanoyl-[acyl-carrier protein]. (3R)-3-Hydroxydecanoyl-[acyl-carrier protein] + NADP+ <=> 3-Oxodecanoyl-[acp] + NADPH (R04534, EC 1.1.1.100). Catalysed by 3-oxoacyl-[acyl-carrier protein] reductase: Spro_0121, Spro_0127, Spro_0623, Spro_0902, Spro_1906, Spro_3727, Spro_3866, Spro_4437.
(15) (3R)-3-Hydroxydecanoyl-[acyl-carrier protein] <=> trans-Dec-2-enoyl-[acp]. (3R)-3-Hydroxydecanoyl-[acyl-carrier protein] <=> trans-Dec-2-enoyl-[acp] + H2O (R04535, EC 4.2.1.59). Catalysed by 3-hydroxyacyl-[acyl-carrier protein] dehydratase / trans-2-decenoyl-[acyl-carrier protein] isomerase: Spro_1751; 3-hydroxyacyl-[acyl-carrier-protein] dehydratase: Spro_2385, Spro_3779.
(16) trans-Dec-2-enoyl-[acp] <=> Decanoyl-[acp]. Decanoyl-[acp] + NAD+ <=> trans-Dec-2-enoyl-[acp] + NADH + H+ (R04961, EC 1.3.1.9). Catalysed by enoyl-[acyl-carrier protein] reductase / trans-2-enoyl-CoA reductase (NAD+): Spro_1949.
(17) Decanoyl-[acp] + Malonyl-[acyl-carrier protein] <=> 3-Oxododecanoyl-[acp]. Decanoyl-[acp] + Malonyl-[acyl-carrier protein] <=> 3-Oxododecanoyl-[acp] + CO2 + Acyl-carrier protein (R04963, EC 2.3.1.179, 2.3.1.41). Catalysed by 3-oxoacyl-[acyl-carrier-protein] synthase I: Spro_0900, Spro_3368; 3-oxoacyl-[acyl-carrier-protein] synthase II: Spro_0903, Spro_1749, Spro_1908.
(18) 3-Oxododecanoyl-[acp] <=> (3R)-3-Hydroxydodecanoyl-[acyl-carrier protein]. (3R)-3-Hydroxydodecanoyl-[acyl-carrier protein] + NADP+ <=> 3-Oxododecanoyl-[acp] + NADPH + H+ (R04964, EC 1.1.1.100). Catalysed by 3-oxoacyl-[acyl-carrier protein] reductase: Spro_0121, Spro_0127, Spro_0623, Spro_0902, Spro_1906, Spro_3727, Spro_3866, Spro_4437.
(19) (3R)-3-Hydroxydodecanoyl-[acyl-carrier protein] <=> trans-Dodec-2-enoyl-[acp]. (3R)-3-Hydroxydodecanoyl-[acyl-carrier protein] <=> trans-Dodec-2-enoyl-[acp] + H2O (R04965, EC 4.2.1.59). Catalysed by 3-hydroxyacyl-[acyl-carrier protein] dehydratase / trans-2-decenoyl-[acyl-carrier protein] isomerase: Spro_1751; 3-hydroxyacyl-[acyl-carrier-protein] dehydratase: Spro_2385, Spro_3779.
(20) trans-Dodec-2-enoyl-[acp] <=> Dodecanoyl-[acyl-carrier protein]. Dodecanoyl-[acyl-carrier protein] + NAD+ <=> trans-Dodec-2-enoyl-[acp] + NADH + H+ (R04724, EC 1.3.1.9). Catalysed by enoyl-[acyl-carrier protein] reductase / trans-2-enoyl-CoA reductase (NAD+): Spro_1949.
(21) Dodecanoyl-[acyl-carrier protein] + Malonyl-[acyl-carrier protein] <=> 3-Oxotetradecanoyl-[acp]. Dodecanoyl-[acyl-carrier protein] + Malonyl-[acyl-carrier protein] <=> 3-Oxotetradecanoyl-[acp] + CO2 + Acyl-carrier protein (R04726, EC 2.3.1.179, 2.3.1.41). Catalysed by 3-oxoacyl-[acyl-carrier-protein] synthase I: Spro_0900, Spro_3368; 3-oxoacyl-[acyl-carrier-protein] synthase II: Spro_0903, Spro_1749, Spro_1908.
(22) 3-Oxotetradecanoyl-[acp] <=> (3R)-3-Hydroxytetradecanoyl-[acyl-carrier protein]. (3R)-3-Hydroxytetradecanoyl-[acyl-carrier protein] + NADP+ <=> 3-Oxotetradecanoyl-[acp] + NADPH + H+ (R04566, EC 1.1.1.100). Catalysed by 3-oxoacyl-[acyl-carrier protein] reductase: Spro_0121, Spro_0127, Spro_0623, Spro_0902, Spro_1906, Spro_3727, Spro_3866, Spro_4437.
(23) (3R)-3-Hydroxytetradecanoyl-[acyl-carrier protein] <=> trans-Tetradec-2-enoyl-[acp]. (3R)-3-Hydroxytetradecanoyl-[acyl-carrier protein] <=> trans-Tetradec-2-enoyl-[acp] + H2O (R04568, EC 4.2.1.59). Catalysed by 3-hydroxyacyl-[acyl-carrier protein] dehydratase / trans-2-decenoyl-[acyl-carrier protein] isomerase: Spro_1751; 3-hydroxyacyl-[acyl-carrier-protein] dehydratase: Spro_2385, Spro_3779.
(24) trans-Tetradec-2-enoyl-[acp] <=> Tetradecanoyl-[acp]. Tetradecanoyl-[acp] + NAD+ <=> trans-Tetradec-2-enoyl-[acp] + NADH + H+ (R04966, EC 1.3.1.9). Catalysed by enoyl-[acyl-carrier protein] reductase / trans-2-enoyl-CoA reductase (NAD+): Spro_1949.
(25) Tetradecanoyl-[acp] + Malonyl-[acyl-carrier protein] <=> 3-Oxohexadecanoyl-[acp]. Tetradecanoyl-[acp] + Malonyl-[acyl-carrier protein] <=> 3-Oxohexadecanoyl-[acp] + CO2 + Acyl-carrier protein (R04968, EC 2.3.1.179, 2.3.1.41). Catalysed by 3-oxoacyl-[acyl-carrier-protein] synthase I: Spro_0900, Spro_3368; 3-oxoacyl-[acyl-carrier-protein] synthase II: Spro_0903, Spro_1749, Spro_1908.
(26) 3-Oxohexadecanoyl-[acp] <=> (3R)-3-Hydroxypalmitoyl-[acyl-carrier protein]. (3R)-3-Hydroxypalmitoyl-[acyl-carrier protein] + NADP+ <=> 3-Oxohexadecanoyl-[acp] + NADPH + H+ (R04543, EC 1.1.1.100). Catalysed by 3-oxoacyl-[acyl-carrier protein] reductase: Spro_0121, Spro_0127, Spro_0623, Spro_0902, Spro_1906, Spro_3727, Spro_3866, Spro_4437.
(27) (3R)-3-Hydroxypalmitoyl-[acyl-carrier protein] <=> trans-Hexadec-2-enoyl-[acp]. (3R)-3-Hydroxypalmitoyl-[acyl-carrier protein] <=> trans-Hexadec-2-enoyl-[acp] + H2O (R04544, EC 4.2.1.59). Catalysed by 3-hydroxyacyl-[acyl-carrier protein] dehydratase / trans-2-decenoyl-[acyl-carrier protein] isomerase: Spro_1751; 3-hydroxyacyl-[acyl-carrier-protein] dehydratase: Spro_2385, Spro_3779.
(28) trans-Hexadec-2-enoyl-[acp] <=> Hexadecanoyl-[acp]. Hexadecanoyl-[acp] + NAD+ <=> trans-Hexadec-2-enoyl-[acp] + NADH + H+ (R04969, EC 1.3.1.9). Catalysed by enoyl-[acyl-carrier protein] reductase / trans-2-enoyl-CoA reductase (NAD+): Spro_1949.

## beta-Oxidation (module M00087, complete in this genome)
(1) Palmitoyl-CoA <=> trans-Hexadec-2-enoyl-CoA. Palmitoyl-CoA + FAD <=> trans-Hexadec-2-enoyl-CoA + FADH2 (R01279, EC 1.3.99.-). Catalysed by acyl-CoA dehydrogenase: Spro_0949.
(2) trans-Hexadec-2-enoyl-CoA <=> (S)-3-Hydroxyhexadecanoyl-CoA. (S)-3-Hydroxyhexadecanoyl-CoA <=> trans-Hexadec-2-enoyl-CoA + H2O (R04738, EC 4.2.1.17). Catalysed by enoyl-CoA hydratase: Spro_3077; 3-hydroxyacyl-CoA dehydrogenase / enoyl-CoA hydratase / 3-hydroxybutyryl-CoA epimerase: Spro_3378; 3-hydroxyacyl-CoA dehydrogenase / enoyl-CoA hydratase / 3-hydroxybutyryl-CoA epimerase / enoyl-CoA isomerase: Spro_0261.
(3) (S)-3-Hydroxyhexadecanoyl-CoA <=> 3-Oxopalmitoyl-CoA. (S)-3-Hydroxyhexadecanoyl-CoA + NAD+ <=> 3-Oxopalmitoyl-CoA + NADH + H+ (R04737, EC 1.1.1.35). Catalysed by 3-hydroxyacyl-CoA dehydrogenase / enoyl-CoA hydratase / 3-hydroxybutyryl-CoA epimerase: Spro_3378; 3-hydroxyacyl-CoA dehydrogenase / enoyl-CoA hydratase / 3-hydroxybutyryl-CoA epimerase / enoyl-CoA isomerase: Spro_0261.
(4) 3-Oxopalmitoyl-CoA <=> Tetradecanoyl-CoA + Acetyl-CoA. Tetradecanoyl-CoA + Acetyl-CoA <=> CoA + 3-Oxopalmitoyl-CoA (R03991, EC 2.3.1.16). Catalysed by acetyl-CoA acyltransferase: Spro_4857, Spro_0260, Spro_3379.
(5) Tetradecanoyl-CoA <=> trans-Tetradec-2-enoyl-CoA. Tetradecanoyl-CoA + FAD <=> trans-Tetradec-2-enoyl-CoA + FADH2 (R03990, EC 1.3.99.-). Catalysed by acyl-CoA dehydrogenase: Spro_0949.
(6) trans-Tetradec-2-enoyl-CoA <=> (S)-3-Hydroxytetradecanoyl-CoA. (S)-3-Hydroxytetradecanoyl-CoA <=> trans-Tetradec-2-enoyl-CoA + H2O (R04740, EC 4.2.1.17). Catalysed by enoyl-CoA hydratase: Spro_3077; 3-hydroxyacyl-CoA dehydrogenase / enoyl-CoA hydratase / 3-hydroxybutyryl-CoA epimerase: Spro_3378; 3-hydroxyacyl-CoA dehydrogenase / enoyl-CoA hydratase / 3-hydroxybutyryl-CoA epimerase / enoyl-CoA isomerase: Spro_0261.
(7) (S)-3-Hydroxytetradecanoyl-CoA <=> 3-Oxotetradecanoyl-CoA. (S)-3-Hydroxytetradecanoyl-CoA + NAD+ <=> 3-Oxotetradecanoyl-CoA + NADH (R04739, EC 1.1.1.35). Catalysed by 3-hydroxyacyl-CoA dehydrogenase / enoyl-CoA hydratase / 3-hydroxybutyryl-CoA epimerase: Spro_3378; 3-hydroxyacyl-CoA dehydrogenase / enoyl-CoA hydratase / 3-hydroxybutyryl-CoA epimerase / enoyl-CoA isomerase: Spro_0261.
(8) 3-Oxotetradecanoyl-CoA <=> Lauroyl-CoA + Acetyl-CoA. Lauroyl-CoA + Acetyl-CoA <=> CoA + 3-Oxotetradecanoyl-CoA (R03858, EC 2.3.1.16). Catalysed by acetyl-CoA acyltransferase: Spro_4857, Spro_0260, Spro_3379.
(9) Lauroyl-CoA <=> 2-trans-Dodecenoyl-CoA. Lauroyl-CoA + FAD <=> 2-trans-Dodecenoyl-CoA + FADH2 (R03857, EC 1.3.99.-). Catalysed by acyl-CoA dehydrogenase: Spro_0949.
(10) 2-trans-Dodecenoyl-CoA <=> (S)-3-Hydroxydodecanoyl-CoA. (S)-3-Hydroxydodecanoyl-CoA <=> 2-trans-Dodecenoyl-CoA + H2O (R04170, EC 4.2.1.17). Catalysed by enoyl-CoA hydratase: Spro_3077; 3-hydroxyacyl-CoA dehydrogenase / enoyl-CoA hydratase / 3-hydroxybutyryl-CoA epimerase: Spro_3378; 3-hydroxyacyl-CoA dehydrogenase / enoyl-CoA hydratase / 3-hydroxybutyryl-CoA epimerase / enoyl-CoA isomerase: Spro_0261.
(11) (S)-3-Hydroxydodecanoyl-CoA <=> 3-Oxododecanoyl-CoA. (S)-3-Hydroxydodecanoyl-CoA + NAD+ <=> 3-Oxododecanoyl-CoA + NADH + H+ (R04741, EC 1.1.1.35). Catalysed by 3-hydroxyacyl-CoA dehydrogenase / enoyl-CoA hydratase / 3-hydroxybutyryl-CoA epimerase: Spro_3378; 3-hydroxyacyl-CoA dehydrogenase / enoyl-CoA hydratase / 3-hydroxybutyryl-CoA epimerase / enoyl-CoA isomerase: Spro_0261.
(12) 3-Oxododecanoyl-CoA <=> Decanoyl-CoA + Acetyl-CoA. Decanoyl-CoA + Acetyl-CoA <=> CoA + 3-Oxododecanoyl-CoA (R04742, EC 2.3.1.16). Catalysed by acetyl-CoA acyltransferase: Spro_4857, Spro_0260, Spro_3379.
(13) Decanoyl-CoA <=> trans-Dec-2-enoyl-CoA. Decanoyl-CoA + FAD <=> trans-Dec-2-enoyl-CoA + FADH2 (R04754, EC 1.3.99.-). Catalysed by acyl-CoA dehydrogenase: Spro_0949.
(14) trans-Dec-2-enoyl-CoA <=> (S)-Hydroxydecanoyl-CoA. (S)-Hydroxydecanoyl-CoA <=> trans-Dec-2-enoyl-CoA + H2O (R04744, EC 4.2.1.17). Catalysed by enoyl-CoA hydratase: Spro_3077; 3-hydroxyacyl-CoA dehydrogenase / enoyl-CoA hydratase / 3-hydroxybutyryl-CoA epimerase: Spro_3378; 3-hydroxyacyl-CoA dehydrogenase / enoyl-CoA hydratase / 3-hydroxybutyryl-CoA epimerase / enoyl-CoA isomerase: Spro_0261.
(15) (S)-Hydroxydecanoyl-CoA <=> 3-Oxodecanoyl-CoA. Reaction R04743. No gene is listed for this step.
(16) 3-Oxodecanoyl-CoA <=> Octanoyl-CoA + Acetyl-CoA. Octanoyl-CoA + Acetyl-CoA <=> CoA + 3-Oxodecanoyl-CoA (R03778, EC 2.3.1.16). Catalysed by acetyl-CoA acyltransferase: Spro_4857, Spro_0260, Spro_3379.
(17) Octanoyl-CoA <=> trans-Oct-2-enoyl-CoA. Octanoyl-CoA + FAD <=> trans-Oct-2-enoyl-CoA + FADH2 (R03777, EC 1.3.99.-). Catalysed by acyl-CoA dehydrogenase: Spro_0949.
(18) trans-Oct-2-enoyl-CoA <=> (S)-3-Hydroxyoctanoyl-CoA. (S)-3-Hydroxyoctanoyl-CoA <=> trans-Oct-2-enoyl-CoA + H2O (R04746, EC 4.2.1.17). Catalysed by enoyl-CoA hydratase: Spro_3077; 3-hydroxyacyl-CoA dehydrogenase / enoyl-CoA hydratase / 3-hydroxybutyryl-CoA epimerase: Spro_3378; 3-hydroxyacyl-CoA dehydrogenase / enoyl-CoA hydratase / 3-hydroxybutyryl-CoA epimerase / enoyl-CoA isomerase: Spro_0261.
(19) (S)-3-Hydroxyoctanoyl-CoA <=> 3-Oxooctanoyl-CoA. (S)-3-Hydroxyoctanoyl-CoA + NAD+ <=> 3-Oxooctanoyl-CoA + NADH + H+ (R04745, EC 1.1.1.35). Catalysed by 3-hydroxyacyl-CoA dehydrogenase / enoyl-CoA hydratase / 3-hydroxybutyryl-CoA epimerase: Spro_3378; 3-hydroxyacyl-CoA dehydrogenase / enoyl-CoA hydratase / 3-hydroxybutyryl-CoA epimerase / enoyl-CoA isomerase: Spro_0261.
(20) 3-Oxooctanoyl-CoA <=> Hexanoyl-CoA + Acetyl-CoA. Hexanoyl-CoA + Acetyl-CoA <=> CoA + 3-Oxooctanoyl-CoA (R04747, EC 2.3.1.16). Catalysed by acetyl-CoA acyltransferase: Spro_4857, Spro_0260, Spro_3379.
(21) Hexanoyl-CoA <=> trans-Hex-2-enoyl-CoA. Hexanoyl-CoA + FAD <=> trans-Hex-2-enoyl-CoA + FADH2 (R04751, EC 1.3.99.-). Catalysed by acyl-CoA dehydrogenase: Spro_0949.
(22) trans-Hex-2-enoyl-CoA <=> (S)-Hydroxyhexanoyl-CoA. (S)-Hydroxyhexanoyl-CoA <=> trans-Hex-2-enoyl-CoA + H2O (R04749, EC 4.2.1.17). Catalysed by enoyl-CoA hydratase: Spro_3077; 3-hydroxyacyl-CoA dehydrogenase / enoyl-CoA hydratase / 3-hydroxybutyryl-CoA epimerase: Spro_3378; 3-hydroxyacyl-CoA dehydrogenase / enoyl-CoA hydratase / 3-hydroxybutyryl-CoA epimerase / enoyl-CoA isomerase: Spro_0261.
(23) (S)-Hydroxyhexanoyl-CoA <=> 3-Oxohexanoyl-CoA. (S)-Hydroxyhexanoyl-CoA + NAD+ <=> 3-Oxohexanoyl-CoA + NADH + H+ (R04748, EC 1.1.1.35). Catalysed by 3-hydroxyacyl-CoA dehydrogenase / enoyl-CoA hydratase / 3-hydroxybutyryl-CoA epimerase: Spro_3378; 3-hydroxyacyl-CoA dehydrogenase / enoyl-CoA hydratase / 3-hydroxybutyryl-CoA epimerase / enoyl-CoA isomerase: Spro_0261.
(24) 3-Oxohexanoyl-CoA <=> Butanoyl-CoA + Acetyl-CoA. Acetyl-CoA + Butanoyl-CoA <=> CoA + 3-Oxohexanoyl-CoA (R01177, EC 2.3.1.16, 2.3.1.9). Catalysed by acetyl-CoA C-acetyltransferase: Spro_0592, Spro_4857; acetyl-CoA acyltransferase: Spro_4857, Spro_0260, Spro_3379.
(25) Butanoyl-CoA <=> Crotonoyl-CoA. Butanoyl-CoA + FAD <=> FADH2 + Crotonoyl-CoA (R01175, EC 1.3.99.-). Catalysed by acyl-CoA dehydrogenase: Spro_0949.
(26) Crotonoyl-CoA <=> (S)-3-Hydroxybutanoyl-CoA. (S)-3-Hydroxybutanoyl-CoA <=> Crotonoyl-CoA + H2O (R03026, EC 4.2.1.17). Catalysed by enoyl-CoA hydratase: Spro_3077; 3-hydroxyacyl-CoA dehydrogenase / enoyl-CoA hydratase / 3-hydroxybutyryl-CoA epimerase: Spro_3378; 3-hydroxyacyl-CoA dehydrogenase / enoyl-CoA hydratase / 3-hydroxybutyryl-CoA epimerase / enoyl-CoA isomerase: Spro_0261.
(27) (S)-3-Hydroxybutanoyl-CoA <=> Acetoacetyl-CoA. (S)-3-Hydroxybutanoyl-CoA + NAD+ <=> Acetoacetyl-CoA + NADH + H+ (R01975, EC 1.1.1.35). Catalysed by 3-hydroxyacyl-CoA dehydrogenase / enoyl-CoA hydratase / 3-hydroxybutyryl-CoA epimerase: Spro_3378; 3-hydroxyacyl-CoA dehydrogenase / enoyl-CoA hydratase / 3-hydroxybutyryl-CoA epimerase / enoyl-CoA isomerase: Spro_0261.
(28) Acetoacetyl-CoA <=> Acetyl-CoA. 2 Acetyl-CoA <=> CoA + Acetoacetyl-CoA (R00238, EC 2.3.1.16, 2.3.1.9). Catalysed by acetyl-CoA C-acetyltransferase: Spro_0592, Spro_4857; acetyl-CoA acyltransferase: Spro_4857, Spro_0260, Spro_3379.

## Tetrahydrofolate biosynthesis, GTP => THF (module M00126, complete in this genome)
(1) GTP <=> Formamidopyrimidine nucleoside triphosphate. GTP + H2O <=> Formamidopyrimidine nucleoside triphosphate (R00428, EC 3.5.4.16). Catalysed by GTP cyclohydrolase IA: Spro_1560; GTP cyclohydrolase IB: Spro_2628.
(2) Formamidopyrimidine nucleoside triphosphate <=> 2,5-Diaminopyrimidine nucleoside triphosphate. Formamidopyrimidine nucleoside triphosphate + H2O <=> 2,5-Diaminopyrimidine nucleoside triphosphate + Formate (R05046, EC 3.5.4.16). Catalysed by GTP cyclohydrolase IA: Spro_1560; GTP cyclohydrolase IB: Spro_2628.
(3) 2,5-Diaminopyrimidine nucleoside triphosphate <=> 2,5-Diamino-6-(5'-triphosphoryl-3',4'-trihydroxy-2'-oxopentyl)-amino-4-oxopyrimidine (R05048, EC 3.5.4.16). Catalysed by GTP cyclohydrolase IA: Spro_1560; GTP cyclohydrolase IB: Spro_2628.
(4) 2,5-Diamino-6-(5'-triphosphoryl-3',4'-trihydroxy-2'-oxopentyl)-amino-4-oxopyrimidine <=> 7,8-Dihydroneopterin 3'-triphosphate. 7,8-Dihydroneopterin 3'-triphosphate + H2O <=> 2,5-Diamino-6-(5'-triphosphoryl-3',4'-trihydroxy-2'-oxopentyl)-amino-4-oxopyrimidine (R04639, EC 3.5.4.16). Catalysed by GTP cyclohydrolase IA: Spro_1560; GTP cyclohydrolase IB: Spro_2628.
(5) 7,8-Dihydroneopterin 3'-triphosphate <=> Dihydroneopterin phosphate. 7,8-Dihydroneopterin 3'-triphosphate + H2O <=> Dihydroneopterin phosphate + Diphosphate (R04638, EC 3.6.1.67). Catalysed by dihydroneopterin triphosphate diphosphatase: Spro_2780.
(6) Dihydroneopterin phosphate <=> 7,8-Dihydroneopterin. Reaction R04621. No gene is listed for this step.
* Alternative to steps 5-6: 7,8-Dihydroneopterin 3'-triphosphate <=> 7,8-Dihydroneopterin. 7,8-Dihydroneopterin 3'-triphosphate + 3 H2O <=> 7,8-Dihydroneopterin + 3 Orthophosphate (R04620, EC 3.1.3.1). Catalysed by alkaline phosphatase: Spro_1528.
(7) 7,8-Dihydroneopterin <=> 6-(Hydroxymethyl)-7,8-dihydropterin. 7,8-Dihydroneopterin <=> Glycolaldehyde + 6-(Hydroxymethyl)-7,8-dihydropterin (R03504, EC 4.1.2.25). Catalysed by 7,8-dihydroneopterin aldolase/epimerase/oxygenase: Spro_4295.
(8) 6-(Hydroxymethyl)-7,8-dihydropterin <=> 6-Hydroxymethyl-7,8-dihydropterin diphosphate. ATP + 6-(Hydroxymethyl)-7,8-dihydropterin <=> AMP + 6-Hydroxymethyl-7,8-dihydropterin diphosphate (R03503, EC 2.7.6.3). Catalysed by 2-amino-4-hydroxy-6-hydroxymethyldihydropteridine diphosphokinase: Spro_3988.
(9) From the product of step 7: 6-(Hydroxymethyl)-7,8-dihydropterin <=> Dihydropteroate. 6-(Hydroxymethyl)-7,8-dihydropterin + 4-Aminobenzoate <=> Dihydropteroate + H2O (R03066, EC 2.5.1.15). Catalysed by dihydropteroate synthase: Spro_0484.
(10) From the product of step 8: 6-Hydroxymethyl-7,8-dihydropterin diphosphate <=> Dihydropteroate. 6-Hydroxymethyl-7,8-dihydropterin diphosphate + 4-Aminobenzoate <=> Diphosphate + Dihydropteroate (R03067, EC 2.5.1.15). Catalysed by dihydropteroate synthase: Spro_0484.
(11) Dihydropteroate <=> Dihydrofolate. ATP + Dihydropteroate + L-Glutamate <=> ADP + Orthophosphate + Dihydrofolate (R02237, EC 6.3.2.12, 6.3.2.17). Catalysed by dihydrofolate synthase / folylpolyglutamate synthase: Spro_3331.
(12) Dihydrofolate <=> Tetrahydrofolate. Tetrahydrofolate + NAD+ <=> Dihydrofolate + NADH + H+ (R00936, EC 1.5.1.3). Catalysed by dihydrofolate reductase: Spro_0720; dihydromonapterin reductase / dihydrofolate reductase: Spro_2589. Alternatively: Tetrahydrofolate + NADP+ <=> Dihydrofolate + NADPH + H+ (R00939, EC 1.5.1.3). Catalysed by dihydrofolate reductase: Spro_0720; dihydromonapterin reductase / dihydrofolate reductase: Spro_2589.

## Citrate cycle (TCA cycle, Krebs cycle) (module M00009, complete in this genome)
(1) Acetyl-CoA + Oxaloacetate <=> Citrate. Citrate + CoA <=> Acetyl-CoA + H2O + Oxaloacetate (R00351, EC 2.3.3.1). Catalysed by citrate synthase: Spro_1262.
(2) Citrate <=> Isocitrate. Citrate <=> cis-Aconitate + H2O (R01325, EC 4.2.1.3). Catalysed by aconitate hydratase: Spro_2654; aconitate hydratase 2 / 2-methylisocitrate dehydratase: Spro_4008. Then: Isocitrate <=> cis-Aconitate + H2O (R01900, EC 4.2.1.3). Catalysed by aconitate hydratase: Spro_2654; aconitate hydratase 2 / 2-methylisocitrate dehydratase: Spro_4008. Alternatively: Citrate <=> Isocitrate (R01324, EC 4.2.1.3). Catalysed by aconitate hydratase: Spro_2654; aconitate hydratase 2 / 2-methylisocitrate dehydratase: Spro_4008.
(3) Isocitrate <=> 2-Oxoglutarate. Isocitrate + NADP+ <=> Oxalosuccinate + NADPH + H+ (R01899, EC 1.1.1.42). Catalysed by isocitrate dehydrogenase: Spro_2025. Then: Oxalosuccinate <=> 2-Oxoglutarate + CO2 (R00268, EC 1.1.1.42). Catalysed by isocitrate dehydrogenase: Spro_2025. Alternatively: Isocitrate + NADP+ <=> 2-Oxoglutarate + CO2 + NADPH + H+ (R00267, EC 1.1.1.42). Catalysed by isocitrate dehydrogenase: Spro_2025.
(4) 2-Oxoglutarate + Enzyme N6-(lipoyl)lysine => [Dihydrolipoyllysine-residue succinyltransferase] S-succinyldihydrolipoyllysine. 2-Oxoglutarate + Thiamin diphosphate <=> 3-Carboxy-1-hydroxypropyl-ThPP + CO2 (R00621, EC 1.2.4.2). Catalysed by 2-oxoglutarate dehydrogenase E1 component: Spro_1267. Then: 3-Carboxy-1-hydroxypropyl-ThPP + Enzyme N6-(lipoyl)lysine <=> [Dihydrolipoyllysine-residue succinyltransferase] S-succinyldihydrolipoyllysine + Thiamin diphosphate (R03316, EC 1.2.4.2). Catalysed by 2-oxoglutarate dehydrogenase E1 component: Spro_1267. Alternatively: 2-Oxoglutarate + Enzyme N6-(lipoyl)lysine <=> [Dihydrolipoyllysine-residue succinyltransferase] S-succinyldihydrolipoyllysine + CO2 (R01700, EC 1.2.4.2). Catalysed by 2-oxoglutarate dehydrogenase E1 component: Spro_1267.
(5) [Dihydrolipoyllysine-residue succinyltransferase] S-succinyldihydrolipoyllysine => Succinyl-CoA + Enzyme N6-(dihydrolipoyl)lysine. Succinyl-CoA + Enzyme N6-(dihydrolipoyl)lysine <=> CoA + [Dihydrolipoyllysine-residue succinyltransferase] S-succinyldihydrolipoyllysine (R02570, EC 2.3.1.61). Catalysed by 2-oxoglutarate dehydrogenase E2 component (dihydrolipoamide succinyltransferase): Spro_1268.
(6) Enzyme N6-(dihydrolipoyl)lysine <=> Enzyme N6-(lipoyl)lysine. Enzyme N6-(dihydrolipoyl)lysine + NAD+ <=> Enzyme N6-(lipoyl)lysine + NADH + H+ (R07618, EC 1.8.1.4). Catalysed by dihydrolipoyl dehydrogenase: Spro_4009, Spro_4777.
(7) Succinyl-CoA <=> Succinate. ATP + Succinate + CoA <=> ADP + Orthophosphate + Succinyl-CoA (R00405, EC 6.2.1.5). Catalysed by succinyl-CoA synthetase alpha subunit: Spro_1270; succinyl-CoA synthetase beta subunit: Spro_1269.
(8) Succinate <=> Fumarate. Quinone + Succinate <=> Hydroquinone + Fumarate (R02164, EC 1.3.5.1). Catalysed by succinate dehydrogenase flavoprotein subunit: Spro_1265; succinate dehydrogenase iron-sulfur subunit: Spro_1266; succinate dehydrogenase cytochrome b subunit: Spro_1263; succinate dehydrogenase membrane anchor subunit: Spro_1264; succinate dehydrogenase flavoprotein subunit: Spro_0419; succinate dehydrogenase iron-sulfur subunit: Spro_0418; succinate dehydrogenase subunit C: Spro_0417; succinate dehydrogenase subunit D: Spro_0416, subunit.
(9) Fumarate <=> (S)-Malate. (S)-Malate <=> Fumarate + H2O (R01082, EC 4.2.1.2). Catalysed by fumarate hydratase, class I: Spro_4022; fumarate hydratase, class II: Spro_2279.
(10) (S)-Malate <=> Oxaloacetate. (S)-Malate + NAD+ <=> Oxaloacetate + NADH + H+ (R00342, EC 1.1.1.37). Catalysed by malate dehydrogenase: Spro_0469. Alternatively: (S)-Malate + Quinone <=> Oxaloacetate + Hydroquinone (R00361, EC 1.1.5.4). Catalysed by malate dehydrogenase (quinone): Spro_1524.

## De novo purine biosynthesis, PRPP + glutamine => IMP (module M00048, complete in this genome)
(1) 5-Phospho-alpha-D-ribose 1-diphosphate + L-Glutamine <=> 5-Phosphoribosylamine. 5-Phosphoribosylamine + Diphosphate + L-Glutamate <=> L-Glutamine + 5-Phospho-alpha-D-ribose 1-diphosphate + H2O (R01072, EC 2.4.2.14). Catalysed by amidophosphoribosyltransferase: Spro_3328.
(2) 5-Phosphoribosylamine <=> 5'-Phosphoribosylglycinamide. ATP + 5-Phosphoribosylamine + Glycine <=> ADP + Orthophosphate + 5'-Phosphoribosylglycinamide (R04144, EC 6.3.4.13). Catalysed by phosphoribosylamine---glycine ligase: Spro_0292.
(3) 5'-Phosphoribosylglycinamide <=> 5'-Phosphoribosyl-N-formylglycinamide. 10-Formyltetrahydrofolate + 5'-Phosphoribosylglycinamide <=> Tetrahydrofolate + 5'-Phosphoribosyl-N-formylglycinamide (R04325, EC 2.1.2.2). Catalysed by phosphoribosylglycinamide formyltransferase 1: Spro_3525. Alternatively: Formate + ATP + 5'-Phosphoribosylglycinamide <=> ADP + Orthophosphate + 5'-Phosphoribosyl-N-formylglycinamide (R06974, EC 6.3.1.21). Catalysed by phosphoribosylglycinamide formyltransferase 2: Spro_2805.
(4) 5'-Phosphoribosyl-N-formylglycinamide <=> 2-(Formamido)-N1-(5'-phosphoribosyl)acetamidine. ATP + 5'-Phosphoribosyl-N-formylglycinamide + L-Glutamine + H2O <=> ADP + Orthophosphate + 2-(Formamido)-N1-(5'-phosphoribosyl)acetamidine + L-Glutamate (R04463, EC 6.3.5.3). Catalysed by phosphoribosylformylglycinamidine synthase: Spro_3654.
(5) 2-(Formamido)-N1-(5'-phosphoribosyl)acetamidine <=> Aminoimidazole ribotide. ATP + 2-(Formamido)-N1-(5'-phosphoribosyl)acetamidine <=> ADP + Orthophosphate + Aminoimidazole ribotide (R04208, EC 6.3.3.1). Catalysed by phosphoribosylformylglycinamidine cyclo-ligase: Spro_3524.
(6) Aminoimidazole ribotide <=> 5-Carboxyamino-1-(5-phospho-D-ribosyl)imidazole. ATP + Aminoimidazole ribotide + HCO3- <=> ADP + Orthophosphate + 5-Carboxyamino-1-(5-phospho-D-ribosyl)imidazole (R07404, EC 6.3.4.18). Catalysed by 5-(carboxyamino)imidazole ribonucleotide synthase: Spro_1162.
(7) 5-Carboxyamino-1-(5-phospho-D-ribosyl)imidazole <=> 1-(5-Phospho-D-ribosyl)-5-amino-4-imidazolecarboxylate (R07405, EC 5.4.99.18). Catalysed by 5-(carboxyamino)imidazole ribonucleotide mutase: Spro_1163.
(8) 1-(5-Phospho-D-ribosyl)-5-amino-4-imidazolecarboxylate <=> 1-(5'-Phosphoribosyl)-5-amino-4-(N-succinocarboxamide)-imidazole. ATP + 1-(5-Phospho-D-ribosyl)-5-amino-4-imidazolecarboxylate + L-Aspartate <=> ADP + Orthophosphate + 1-(5'-Phosphoribosyl)-5-amino-4-(N-succinocarboxamide)-imidazole (R04591, EC 6.3.2.6). Catalysed by phosphoribosylaminoimidazole-succinocarboxamide synthase: Spro_3507.
(9) 1-(5'-Phosphoribosyl)-5-amino-4-(N-succinocarboxamide)-imidazole <=> 1-(5'-Phosphoribosyl)-5-amino-4-imidazolecarboxamide. 1-(5'-Phosphoribosyl)-5-amino-4-(N-succinocarboxamide)-imidazole <=> Fumarate + 1-(5'-Phosphoribosyl)-5-amino-4-imidazolecarboxamide (R04559, EC 4.3.2.2). Catalysed by adenylosuccinate lyase: Spro_2020.
(10) 1-(5'-Phosphoribosyl)-5-amino-4-imidazolecarboxamide <=> 1-(5'-Phosphoribosyl)-5-formamido-4-imidazolecarboxamide. 10-Formyltetrahydrofolate + 1-(5'-Phosphoribosyl)-5-amino-4-imidazolecarboxamide <=> Tetrahydrofolate + 1-(5'-Phosphoribosyl)-5-formamido-4-imidazolecarboxamide (R04560, EC 2.1.2.3). Catalysed by phosphoribosylaminoimidazolecarboxamide formyltransferase / IMP cyclohydrolase: Spro_0293.
(11) 1-(5'-Phosphoribosyl)-5-formamido-4-imidazolecarboxamide <=> IMP. IMP + H2O <=> 1-(5'-Phosphoribosyl)-5-formamido-4-imidazolecarboxamide (R01127, EC 3.5.4.10). Catalysed by phosphoribosylaminoimidazolecarboxamide formyltransferase / IMP cyclohydrolase: Spro_0293.
